AGORA 1.03 Clostridiales sp. 1_7_47FAA: Glyoxylate and dicarboxylate metabolism
Organism: Clostridiales sp. 1_7_47FAA
12 reactions and 14 genes.

1. Formate Dehydrogenase, EC 1.2.1.2
   Formate + NAD+ -> CO2 + NADH  (cytosol)
   Genes: 457421.5.peg.1621 or 457421.5.peg.3270

2. glyoxalate carboligase, EC 4.1.1.47
   2 glyoxylate + H+ -> 2-Hydroxy-3-oxopropanoate + CO2  (cytosol)
   Genes: 457421.5.peg.1219

3. tartronate semialdehyde reductase, EC 1.1.1, 1.1.1.60
   2-Hydroxy-3-oxopropanoate + H+ + NADH <-> D-glycerate + NAD+  (cytosol)
   Genes: 457421.5.peg.321 or 457421.5.peg.3594 or 457421.5.peg.5365

4. tartronate semialdehyde reductase, NADP
   2-Hydroxy-3-oxopropanoate + H+ + NADPH -> D-glycerate + NADP+  (cytosol)
   Genes: 457421.5.peg.321 or 457421.5.peg.3594 or 457421.5.peg.5365

5. Glycolate dehydrogenase (NAD), EC 1.1.1.26, 1.1.1.29, 1.1.1.79
   glyoxylate + H+ + NADH -> glycolate + NAD+  (cytosol)
   Genes: 457421.5.peg.427

6. Glycolate Dehydrogenase (NADP), EC 1.1.1.79
   glyoxylate + H+ + NADPH -> glycolate + NADP+  (cytosol)
   Genes: 457421.5.peg.427

7. lacaldehyde reductase (S-propane-1,2-diol forming), EC 1.1.1.77
   H+ + (S)-lactaldehyde + NADH <-> (S)-propane-1,2-diol + NAD+  (cytosol)
   Genes: 457421.5.peg.3561

8. Phosphoglycolate Phosphatase, EC 3.1.3.18
   2-phosphonatoglycolate(3-) + H2O -> glycolate + phosphate  (cytosol)
   Genes: 457421.5.peg.2113 or 457421.5.peg.3302 or 457421.5.peg.4614

9. (R,R)-tartrate carboxy-lyase (D-glycerate-forming), irreversible
   H+ + L-tartrate -> CO2 + D-glycerate  (cytosol)
   Genes: 457421.5.peg.3380

10. L(+)-tartrate dehydratase, EC 4.2.1.32
   L-tartrate -> H2O + Oxaloacetate  (cytosol)
   Genes: 457421.5.peg.3890 and 457421.5.peg.3891

11. tartrate dehydrogenase, EC 1.1.1.93
   NAD+ + L-tartrate <-> H+ + NADH + Oxaloglycolate  (cytosol)
   Genes: 457421.5.peg.3380

12. meso-Tartaric acid:NAD+ oxidoreductase, EC 1.1.1.93
   NAD+ + meso-Tartrate <-> H+ + NADH + Oxaloglycolate  (cytosol)
   Genes: 457421.5.peg.3380

Genes: 457421.5.peg.1621, 457421.5.peg.3270, 457421.5.peg.1219, 457421.5.peg.427, 457421.5.peg.3561, 457421.5.peg.2113, 457421.5.peg.3302, 457421.5.peg.4614, 457421.5.peg.3380, 457421.5.peg.3890, 457421.5.peg.3891, 457421.5.peg.321, 457421.5.peg.3594, 457421.5.peg.5365